Terpenoid backbone biosynthesis in an organism or community that the file does not name
Subsystem of . (ModelSEED/MicrobiomeNotebooks), a genome-scale metabolic model of an organism or community that the file does not name. It holds 13 reactions and 10 genes.
The model file names no subsystems; reactions are grouped by the subsystem or pathway that their identifiers have in BiGG, VMH, KEGG or MetaCyc, so a group may be only a fragment of its pathway.

reaction | equation | compartment | EC | gene rule | PMID
rxn04996_c0: dimethyallyl diphosphate:NADP+ oxidoreductase | NADPH + H+ + 1-Hydroxy-2-methyl-2-butenyl 4-diphosphate => H2O + NADP + DMAPP | cytosol | 1.17.1.2 | LIDFCI_23775 | -
rxn00830_c0: Isopentenyl-diphosphate delta3-delta2-isomerase | Isopentenyldiphosphate <=> DMAPP | cytosol | 5.3.3.2 | LIDFCI_00945 or LIDFCI_14055 | -
rxn01213_c0: Dimethylallyl-diphosphate:isopentenyl-diphosphate | Isopentenyldiphosphate + DMAPP => Geranyldiphosphate + PPi + H+ | cytosol | 2.5.1.1 | - | -
rxn01466_c0: Geranyl-diphosphate:isopentenyl-diphosphate geranyltrans-transferase | Isopentenyldiphosphate + Geranyldiphosphate => PPi + H+ + Farnesyldiphosphate | cytosol | 2.5.1.10 | - | -
rxn01486_c0: trans,trans-Farnesyl-diphosphate:isopentenyl-diphosphate farnesyltranstransferase | Isopentenyldiphosphate + Farnesyldiphosphate => PPi + H+ + Geranylgeranyl diphosphate | cytosol | 2.5.1.29 | LIDFCI_23790 | -
rxn09037_c0: (2E,6E)-farnesyl-diphosphate:isopentenyl-diphosphate farnesyltranstransferase (adding 5 isopentenyl units) | 5 Isopentenyldiphosphate + Farnesyldiphosphate => 5 PPi + 5 H+ + Farnesylfarnesylgeraniol | cytosol | 2.5.1.90 | LIDFCI_17930 | -
rxn03958_c0: 1-Deoxy-D-xylulose-5-phosphate isomeroreductase | NADP + 2-C-methyl-D-erythritol4-phosphate <=> NADPH + H+ + 1-deoxy-D-xylulose5-phosphate | cytosol | 1.1.1.267 | LIDFCI_13050 | -
rxn08352_c0: 1-hydroxy-2-methyl-2-(E)-butenyl 4-diphosphate reductase (dmpp) | NADH + H+ + 1-Hydroxy-2-methyl-2-butenyl 4-diphosphate => H2O + NAD + DMAPP | cytosol | 1.17.1.2 | LIDFCI_23775 or LIDFCI_23775 | -
rxn08756_c0: isopentenyl-diphosphate:NAD+ oxidoreductase | NADH + H+ + 1-Hydroxy-2-methyl-2-butenyl 4-diphosphate => H2O + NAD + Isopentenyldiphosphate | cytosol | 1.17.1.2 | LIDFCI_23775 | -
rxn03907_c0: CTP: 2-C-Methyl-D-erythritol 4-phosphate cytidylyltransferase | CTP + 2-C-methyl-D-erythritol4-phosphate => PPi + 4--cytidine5-diphospho-2-C-methyl-D-erythritol | cytosol | 2.7.7.60 | LIDFCI_03525 or LIDFCI_14310 | -
rxn03908_c0: ATP:4-(Cytidine 5'-diphospho)-2-C-methyl-D-erythritol 2-phosphotransferase | ATP + 4--cytidine5-diphospho-2-C-methyl-D-erythritol => ADP + H+ + 2-phospho-4--cytidine5-diphospho-2-C-methyl-D-erythritol | cytosol | 2.7.1.148 | LIDFCI_08990 | -
rxn03910_c0: 2-Phospho-4-(cytidine 5'-diphospho)-2-C-methyl-D-erythritol CMP-lyase (cyclizing) | 2-phospho-4--cytidine5-diphospho-2-C-methyl-D-erythritol <=> CMP + 2-C-methyl-D-erythritol2-4-cyclodiphosphate | cytosol | 4.6.1.12 | LIDFCI_14455 | -
rxn04113_c0: isopentenyl-diphosphate:NAD(P)+ oxidoreductase | NADPH + H+ + 1-Hydroxy-2-methyl-2-butenyl 4-diphosphate => H2O + NADP + Isopentenyldiphosphate | cytosol | 1.17.1.2 | LIDFCI_23775 or LIDFCI_23775 | -

Genes: LIDFCI_23775, LIDFCI_23790, LIDFCI_13050, LIDFCI_00945, LIDFCI_14055, LIDFCI_14455, LIDFCI_08990, LIDFCI_03525, LIDFCI_14310, LIDFCI_17930